One subsystem of Path2Models BMID000000141479, a genome-scale metabolic model of Helicobacter pylori (strain J99 / ATCC 700824): 5 reactions and 6 genes.
The model assigns no subsystems; reactions are grouped by the KEGG pathway of their KEGG reaction, so a group may be only a fragment of its pathway. Arrows are two-way because the pipeline did not curate directions.

1. alpha-D-Glucose 1-phosphate 1,6-phosphomutase, EC 5.4.2.10, 5.4.2.2, 5.4.2.5, 5.4.2.6, 5.4.2.8
   alpha-D-glucose 6-phosphate(2-) <=> alpha-D-glucose 1-phosphate(2-)  (intracellular)
   Genes: jhp1196
   KEGG R00959

2. UTP:alpha-D-glucose-1-phosphate uridylyltransferase, EC 2.7.7.9
   H(+) + diphosphate(3-) + UDP-D-glucose(2-) <=> H(+) + UTP (3-) + alpha-D-glucose 1-phosphate(2-)  (intracellular)
   Genes: jhp0591 or MetaCyc_GJB9_602_MONOMER
   KEGG R00289

3. ATP:alpha-D-glucose 6-phosphotransferase, EC 2.7.1.1, 2.7.1.2
   H(+) + alpha-D-glucose 6-phosphate(2-) + ADP <=> ATP + alpha-D-glucose  (intracellular)
   Genes: jhp1029
   KEGG R01786

4. alpha-D-Glucose 6-phosphate phosphohydrolase, EC 3.1.3.9
   H2O + alpha-D-glucose 6-phosphate(2-) <=> phosphate + alpha-D-glucose  (intracellular)
   Genes: jhp1029
   KEGG R01788

5. UDP-glucose 4-epimerase, EC 5.1.3.2
   UDP-D-glucose(2-) <=> UDP-alpha-D-galactose  (intracellular)
   Genes: jhp1020 or MetaCyc_GJB9_1046_MONOMER
   KEGG R00291

Subsystem: Galactose metabolism